Gut microbiome atlas model msp_1444: Glycerophospholipid metabolism
Organism: Ruminococcaceae bacterium D5 (metagenomic species pangenome msp_1444)
4 reactions.
The model file names no subsystems; reactions are grouped by the subsystem or pathway that their identifiers have in BiGG, VMH, KEGG or MetaCyc, so a group may be only a fragment of its pathway.

- FAD + Glycerol-3-phosphate ⇌ Glycerone-phosphate + FADH2 in the cytosol. sn-Glycerol-3-phosphate:(acceptor) 2-oxidoreductase (EC 1.1.99.5), no gene assigned.
- CTP + 1,2-diacyl-sn-glycerol 3-phosphate ⇌ PPi + CDP-diacylglycerol in the cytosol. CTP:phosphatidate cytidyltransferase (EC 2.7.7.41), no gene assigned.
- Glycerol-3-phosphate + CDP-diacylglycerol → CMP + Phosphatidylglycerophosphate in the cytosol. CDPdiacylglycerol:sn-glycerol-3-phosphate 3-phosphatidyltransferase (EC 2.7.8.5), no gene assigned.
- 2 Phosphatidylglycerol ⇌ Glycerol + Cardiolipin in the cytosol. cardiolipin synthase (EC 2.7.8.-), no gene assigned.